Vitamin B2 metabolism in Enterococcus faecium UAA1023
Subsystem of AGORA2 Enterococcus faecium UAA1023, a genome-scale metabolic model of Enterococcus faecium UAA1023, version 2.01. It holds 4 reactions and 7 genes.

1. Ferroxidase (FERO), EC 1.16.3.1
   4 Fe2+ + 4 H+ + O2 -> 4 Fe3+ + 2 H2O  (cytosol)
   Genes: U9U_RS08785 or U9U_RS09545 or U9U_RS06710
   MetaNetX MNXR2250

2. GTP diphosphokinase (GTPDPK), EC 2.7.6.5
   ATP + GTP -> AMP + Guanosine 3-diphosphate 5-triphosphate + H+  (cytosol)
   Genes: (U9U_RS06270 or U9U_RS18320) or U9U_RS06165
   MetaNetX MNXR69192

3. Riboflavin Kinase (RBFK), EC 2.7.1.26
   ATP + Riboflavin -> ADP + FMN + H+  (cytosol)
   Genes: 1158549.3.2019_17_19.peg
   KEGG R00549; MetaNetX MNXR103429

4. FMN Adenylyltransferase (FMNAT), EC 2.7.7.2
   ATP + FMN + H+ -> FAD + Diphosphate  (cytosol)
   Genes: 1158549.3.2019_17_19.peg
   Rhea 17240; KEGG R00161; MetaNetX MNXR95501

Genes: U9U_RS08785, U9U_RS09545, U9U_RS06710, 1158549.3.2019_17_19.peg, U9U_RS06270, U9U_RS18320, U9U_RS06165